83558.19 (emmamglass/Bacterial_Pathogens_GENRE_Database): Peptidoglycan biosynthesis
Organism: Chlamydia pneumoniae
6 reactions and 7 genes.
The model file names no subsystems; reactions are grouped by the subsystem or pathway that their identifiers have in BiGG, VMH, KEGG or MetaCyc, so a group may be only a fragment of its pathway.
Identifiers like avu:BK816_00100 are KEGG genes, often of other species, which seem to stand in for this genome's matching genes.

1. [Poly-N-Acetyl-D-Glucosaminyl-(1->4)-(N-Acetyl-D-Muramoylpentapeptide)]-Diphosphoundecaprenol:[N-Acetyl-D-Glucosaminyl-(1->4)-N-Acetyl-D-Muramoylpentapeptide]-Diphosphoundecaprenol Polysaccharidetransferase, EC 2.4.1.129
   Bactoprenyl diphosphate => Undecaprenyl-diphospho-N-acetylmuramoyl--N-acetylglucosamine-L-ala-D-glu-meso-2-6-diaminopimeloyl-D-ala-D-ala  (cytosol)
   Genes: avu:BK816_00100 or cpy:Cphy_1337 or cth:Cthe_3047

2. Udp-N-Acetyl-D-Glucosamine:Undecaprenyl-Diphospho-N-Acetylmuramoyl-L-Alanyl-Gamma-D-Glutamyl-Meso-2,6-Diaminopimeloyl-D-Alanyl-D-Alanine 4-Beta-N-Acetylglucosaminlytransferase, EC 2.4.1.227
   Undecaprenyl-diphospho-N-acetylmuramoyl-L-alanyl-D-glutamyl-meso-2-6-diaminopimeloyl-D-alanyl-D-alanine + UDP-N-acetylglucosamine <=> UDP + Undecaprenyl-diphospho-N-acetylmuramoyl--N-acetylglucosamine-L-ala-D-glu-meso-2-6-diaminopimeloyl-D-ala-D-ala  (cytosol)
   Genes: cpt:CpB0936

3. Udp-N-Acetylmuramoyl-L-Alanyl-D-Glutamyl-L-Lysine:Alanyl-D-Alanine Ligase (Adp-Forming), EC 6.3.2.10
   UDP-N-acetylmuramoyl-L-alanyl-D-glutamyl-L-lysine + ATP + Ala-Ala <=> UDP-N-acetylmuramoyl-L-alanyl-D-glutamyl-L-lysyl-D-alanyl-D-alanine + ADP + Phosphate + H+  (cytosol)
   Genes: net:Neut_0908 or cpn:CPn0899

4. Udpmurac(Oyl-L-Ala-D-Gamma-Glu-L-Lys-D-Ala-D-Ala):Undecaprenyl-Phosphate Phospho-N-Acetylmuramoyl-Pentapeptide-Transferase, EC 2.7.8.13
   UDPMurAc(oyl-L-Ala-D-gamma-Glu-L-Lys-D-Ala-D-Ala) + Undecaprenylphosphate <=> MurAc(oyl-L-Ala-D-gamma-Glu-L-Lys-D-Ala-D-Ala)-diphospho- undecaprenol + UMP  (cytosol)
   Genes: cpn:CPn0900

5. Udp-N-Acetylmuramoyl-L-Alanyl-Gamma-D-Glutamyl-Meso-2,6-Diaminopimeloyl-D-Alanyl-D-Alanine:Undecaprenyl-Phosphate Phospho-N-Acetylmuramoyl-Pentapeptide-Transferase, EC 2.7.8.13
   Undecaprenylphosphate + UDP-N-acetylmuramoyl-L-alanyl-D-glutamyl-6-carboxy-L-lysyl-D-alanyl- D-alanine <=> UMP + Undecaprenyl-diphospho-N-acetylmuramoyl-L-alanyl-D-glutamyl-meso-2-6-diaminopimeloyl-D-alanyl-D-alanine  (cytosol)
   Genes: cpn:CPn0900

6. Udp-N-Acetyl-D-Glucosamine:N-Acetyl-Alpha-D-Muramyl(Oyl-L-Ala-Gamma-D-Glu-L-Lys-D-Ala-D-Ala)-Diphosphoundecaprenol 4-Beta-N-Acetylglucosaminlytransferase, EC 2.4.1.227
   MurAc(oyl-L-Ala-D-gamma-Glu-L-Lys-D-Ala-D-Ala)-diphospho- undecaprenol + UDP-N-acetylglucosamine <=> Undecaprenyl-diphospho-N-acetylmuramoyl-(N-acetylglucosamine)-L-alanyl-gamma-D-glutamyl-L-lysyl-D-alanyl-D-alanine + UDP  (cytosol)
   Genes: cpt:CpB0936